A KEGG organism pathway
Organism: Salmonella enterica subsp. enterica serovar Agona SL483 (Prokaryotes > Bacteria > Enterobacteria > Salmonella)
Derived from the reference map by orthology, which does not show that the pathway is active here.

[Reaction sequence 1]
Step 1: Pyruvate + Thiamin diphosphate => 2-(alpha-Hydroxyethyl)thiamine diphosphate. Pyruvate + Thiamin diphosphate <=> 2-(alpha-Hydroxyethyl)thiamine diphosphate + CO2 (R00014, EC 1.2.4.1). Catalysed by pyruvate dehydrogenase E1 component: aceE (SeAg_B0174).
Step 2: 2-(alpha-Hydroxyethyl)thiamine diphosphate + Enzyme N6-(lipoyl)lysine <=> [Dihydrolipoyllysine-residue acetyltransferase] S-acetyldihydrolipoyllysine + Thiamin diphosphate (R03270, EC 1.2.4.1). Catalysed by pyruvate dehydrogenase E1 component: aceE.
Step 3: [Dihydrolipoyllysine-residue acetyltransferase] S-acetyldihydrolipoyllysine => Acetyl-CoA + Enzyme N6-(dihydrolipoyl)lysine. Acetyl-CoA + Enzyme N6-(dihydrolipoyl)lysine <=> CoA + [Dihydrolipoyllysine-residue acetyltransferase] S-acetyldihydrolipoyllysine (R02569, EC 2.3.1.12). Catalysed by pyruvate dehydrogenase E2 component (dihydrolipoyllysine-residue acetyltransferase): aceF (SeAg_B0175).
Alternative to steps 1-3: Pyruvate => Acetyl-CoA. Pyruvate + CoA + NAD+ <=> Acetyl-CoA + CO2 + NADH + H+ (R00209, EC 1.2.1.104). Catalysed by pyruvate dehydrogenase E1 component: aceE; dihydrolipoyl dehydrogenase: lpdA (SeAg_B0176); pyruvate dehydrogenase E2 component (dihydrolipoyllysine-residue acetyltransferase): aceF. Alternatively: 2 Reduced ferredoxin + Acetyl-CoA + CO2 + 2 H+ <=> 2 Oxidized ferredoxin + Pyruvate + CoA (R01196, EC 1.2.7.1). Catalysed by pyruvate-ferredoxin/flavodoxin oxidoreductase: nifJ (SeAg_B1505). Alternatively: Pyruvate + CoA + Oxidized flavodoxin <=> Acetyl-CoA + CO2 + Reduced flavodoxin (R10866, EC 1.2.8.1). Catalysed by pyruvate-ferredoxin/flavodoxin oxidoreductase: nifJ.
Step 4: Enzyme N6-(dihydrolipoyl)lysine <=> Enzyme N6-(lipoyl)lysine. Enzyme N6-(dihydrolipoyl)lysine + NAD+ <=> Enzyme N6-(lipoyl)lysine + NADH + H+ (R07618, EC 1.8.1.4). Catalysed by dihydrolipoyl dehydrogenase: lpdA.

[Reaction sequence 2]
Step 1: Octanoyl-[acp] => [Lipoyl-carrier protein E2]-N6-octanoyl-L-lysine. Octanoyl-[acp] + Lipoyl-carrier protein E2 <=> [Lipoyl-carrier protein E2]-N6-octanoyl-L-lysine + Acyl-carrier protein (R12427, EC 2.3.1.181). Catalysed by lipoyl(octanoyl) transferase: lipB (SeAg_B0677).
Step 2: [Lipoyl-carrier protein E2]-N6-octanoyl-L-lysine => Enzyme N6-(dihydrolipoyl)lysine. [Lipoyl-carrier protein E2]-N6-octanoyl-L-lysine + [Fe-S] cluster scaffold protein carrying a [4Fe-4S]2+ cluster + 2 S-Adenosyl-L-methionine + 2 Reduced [2Fe-2S] ferredoxin + 8 H+ <=> Enzyme N6-(dihydrolipoyl)lysine + [Fe-S] cluster scaffold protein + 2 Hydrogen sulfide + 4 Fe2+ + 2 L-Methionine + 2 5'-Deoxyadenosine + 2 Oxidized [2Fe-2S] ferredoxin (R12423, EC 2.8.1.8). Catalysed by lipoyl synthase: lipA (SeAg_B0674).
Step 3: From the substrate of step 1: Octanoyl-[acp] => [Glycine cleavage system H]-N6-octanoyl-L-lysine. Octanoyl-[acp] + Glycine cleavage system H <=> [Glycine cleavage system H]-N6-octanoyl-L-lysine + Acyl-carrier protein (R12428, EC 2.3.1.181). Catalysed by lipoyl(octanoyl) transferase: lipB.
Step 4: [Glycine cleavage system H]-N6-octanoyl-L-lysine => Dihydrolipoylprotein. [Glycine cleavage system H]-N6-octanoyl-L-lysine + [Fe-S] cluster scaffold protein carrying a [4Fe-4S]2+ cluster + 2 S-Adenosyl-L-methionine + 2 Reduced [2Fe-2S] ferredoxin + 8 H+ <=> Dihydrolipoylprotein + [Fe-S] cluster scaffold protein + 2 Hydrogen sulfide + 4 Fe2+ + 2 L-Methionine + 2 5'-Deoxyadenosine + 2 Oxidized [2Fe-2S] ferredoxin (R12424, EC 2.8.1.8). Catalysed by lipoyl synthase: lipA.

[Reaction sequence 3]
Step 1: Glycine + Lipoylprotein <=> [Protein]-S8-aminomethyldihydrolipoyllysine + CO2 (R03425, EC 1.4.4.2). Catalysed by glycine cleavage system P protein (glycine dehydrogenase): gcvP (SeAg_B3210).
Step 2: [Protein]-S8-aminomethyldihydrolipoyllysine + Tetrahydrofolate <=> Dihydrolipoylprotein + 5,10-Methylenetetrahydrofolate + Ammonia (R04125, EC 2.1.2.10). Catalysed by glycine cleavage system T protein (aminomethyltransferase): gcvT (SeAg_B3213).
Step 3: Dihydrolipoylprotein <=> Lipoylprotein. Dihydrolipoylprotein + NAD+ <=> Lipoylprotein + NADH + H+ (R03815, EC 1.8.1.4). Catalysed by dihydrolipoyl dehydrogenase: lpdA.
Step 4: From the substrate of step 2: Glycine + Tetrahydrofolate => Ammonia + 5,10-Methylenetetrahydrofolate. Glycine + Tetrahydrofolate + NAD+ <=> 5,10-Methylenetetrahydrofolate + Ammonia + CO2 + NADH + H+ (R01221, EC 1.4.1.27). Catalysed by glycine cleavage system P protein (glycine dehydrogenase): gcvP; dihydrolipoyl dehydrogenase: lpdA; glycine cleavage system T protein (aminomethyltransferase): gcvT; glycine cleavage system H protein: gcvH (SeAg_B3212).

[Further reactions]
2-Oxoglutarate + Thiamin diphosphate => 3-Carboxy-1-hydroxypropyl-ThPP. 2-Oxoglutarate + Thiamin diphosphate <=> 3-Carboxy-1-hydroxypropyl-ThPP + CO2 (R00621, EC 1.2.4.2). Catalysed by 2-oxoglutarate dehydrogenase E1 component: sucA (SeAg_B0769).
3-Carboxy-1-hydroxypropyl-ThPP + Enzyme N6-(lipoyl)lysine <=> [Dihydrolipoyllysine-residue succinyltransferase] S-succinyldihydrolipoyllysine + Thiamin diphosphate (R03316, EC 1.2.4.2). Catalysed by 2-oxoglutarate dehydrogenase E1 component: sucA.
[Dihydrolipoyllysine-residue succinyltransferase] S-glutaryldihydrolipoyllysine => Enzyme N6-(dihydrolipoyl)lysine + Glutaryl-CoA. Glutaryl-CoA + Enzyme N6-(dihydrolipoyl)lysine <=> CoA + [Dihydrolipoyllysine-residue succinyltransferase] S-glutaryldihydrolipoyllysine (R02571, EC 2.3.1.61). Catalysed by 2-oxoglutarate dehydrogenase E2 component (dihydrolipoamide succinyltransferase): sucB (SeAg_B0770).
[Dihydrolipoyllysine-residue succinyltransferase] S-succinyldihydrolipoyllysine => Succinyl-CoA + Enzyme N6-(dihydrolipoyl)lysine. Succinyl-CoA + Enzyme N6-(dihydrolipoyl)lysine <=> CoA + [Dihydrolipoyllysine-residue succinyltransferase] S-succinyldihydrolipoyllysine (R02570, EC 2.3.1.61). Catalysed by 2-oxoglutarate dehydrogenase E2 component (dihydrolipoamide succinyltransferase): sucB.

[Other genes on the map]
SeAg_B4899: lipoate-protein ligase

Name of this pathway: Lipoic acid metabolism - Salmonella enterica subsp. enterica serovar Agona SL483
KEGG pathway sea00785
Class: Metabolism > Metabolism of cofactors and vitamins

[Modules complete in this genome]
Glycine cleavage system (M00621)
Pyruvate oxidation, pyruvate => acetyl-CoA (M00307)
Lipoic acid biosynthesis, plants and bacteria, octanoyl-ACP => dihydrolipoyl-E2/H (M00881)
